# Flagellar assembly - Streptomyces sp. CNQ-509
KEGG pathway strc02040
Organism: Streptomyces sp. CNQ-509 (Prokaryotes > Bacteria > Actinomycetota > Streptomyces)
Genes are placed on KEGG's reference pathway by orthology. The organism may not use every step.
Class: Cellular Processes > Cell motility

## Genes
AA958_08830: RNA polymerase sigma70 [K03086]
AA958_26770: RNA polymerase sigma factor [K03086]
AA958_25985: RNA polymerase sigma70 [K02405]
